Ubiquinone and other terpenoid-quinone biosynthesis in Bacteroidales bacterium CIM:MAG 858 (metagenomic species pangenome msp_0593)
Subsystem of Gut microbiome atlas model msp_0593, a genome-scale metabolic model of Bacteroidales bacterium CIM:MAG 858 (metagenomic species pangenome msp_0593). It holds 11 reactions.
The model file names no subsystems; reactions are grouped by the subsystem or pathway that their identifiers have in BiGG, VMH, KEGG or MetaCyc, so a group may be only a fragment of its pathway.

1. L-Tyrosine:2-oxoglutarate aminotransferase, EC 2.6.1.1, 2.6.1.1, 2.6.1.9, 2.6.1.5, 2.6.1.57, 2.6.1.9
   2-Oxoglutarate + L-Tyrosine <-> L-Glutamate + p-hydroxyphenylpyruvate  (cytosol)

2. Chorismate hydroxymutase, EC 5.4.4.2, 5.4.99.6
   Chorismate <-> Isochorismate  (cytosol)

3. 2-succinyl-5-enolpyruvyl-6-hydroxy-3-cyclohexene-1-carboxylate, EC 2.2.1.9
   2-Oxoglutarate + H+ + Isochorismate -> CO2 + 2-Succinyl-5-enolpyruvyl-6-hydroxy-3-cyclohexene-1-carboxylate  (cytosol)

4. 2-succinyl-6-hydroxy-2,4-cyclohexadiene-1-carboxylate synthase, EC 4.2.99.20
   2-Succinyl-5-enolpyruvyl-6-hydroxy-3-cyclohexene-1-carboxylate -> Pyruvate + SHCHC  (cytosol)

5. O-succinylbenzoate-CoA synthase, EC 4.2.1.-, 4.2.1.113
   SHCHC -> H2O + Succinylbenzoate  (cytosol)

6. O-Succinylbenzoate:CoA ligase (AMP-forming), EC 6.2.1.26
   ATP + CoA + H+ + Succinylbenzoate -> PPi + AMP + Succinylbenzoyl-CoA  (cytosol)

7. rxn05024, EC 4.1.3.36
   H+ + Succinylbenzoyl-CoA -> H2O + 1,4-Dihydroxy-2-naphthoyl-CoA  (cytosol)

8. rxn03397, EC 2.1.1.-
   S-Adenosyl-L-methionine + 2-Octaprenyl-6-methoxy-1,4-benzoquinone -> S-Adenosyl-homocysteine + H+ + 2-Octaprenyl-3-methyl-6-methoxy-1,4-benzoquinone  (cytosol)

9. rxn04673, EC 2.5.1.-
   1-4-Dihydroxy-2-naphthoate + Phytyl diphosphate -> CO2 + PPi + H+ + Demethylphylloquinone  (cytosol)

10. rxn04674, EC 2.1.1.-
   S-Adenosyl-L-methionine + Demethylphylloquinone -> S-Adenosyl-homocysteine + H+ + Vitamin K1  (cytosol)

11. s-adenosylmethione:2-demethylmenaquinol methyltransferase, EC 2.1.1.-
   S-Adenosyl-L-methionine + H+ + 2dmmq7 -> S-Adenosyl-homocysteine + mql7  (cytosol)